Transport reactions in Homo sapiens (part 12 of 21)
Subsystem of blankName (saracardoso/Metabolic_Models), a genome-scale metabolic model of Homo sapiens. It holds 4034 reactions and 586 genes.

2098. MAR07775
   NADH [cytosol] → NADH [peroxisome] Closed in the default model.

2099. MAR07777
   NADP+ [peroxisome] → NADP+ [cytosol]

2100. MAR07779
   NADPH [cytosol] → NADPH [peroxisome]

2101. MAR07782
   ADP [cytosol] → ADP [peroxisome] Closed in the default model.

2102. MAR07783
   AMP [cytosol] → AMP [peroxisome] Closed in the default model.

2103. MAR07785
   ATP [cytosol] → ATP [peroxisome] Closed in the default model.

2104. MAR07788
   FADH2 [cytosol] → FADH2 [peroxisome] Closed in the default model.

2105. MAR07790
   FAD [cytosol] → FAD [peroxisome] Closed in the default model.

2106. MAR08020
   1-piperideine-6-carboxylate [cytosol] → 1-piperideine-6-carboxylate [peroxisome] Closed in the default model.

2107. MAR08359
   acetaldehyde [cytosol] → acetaldehyde [peroxisome] Closed in the default model.

2108. MAR08414
   O2- [cytosol] ⇌ O2- [peroxisome]

2109. MAR08754
   hypoxanthine [cytosol] → hypoxanthine [peroxisome] Closed in the default model.

2110. MAR08756
   ethanol [cytosol] → ethanol [peroxisome] Closed in the default model.

2111. MAR08860
   urate [peroxisome] → urate [cytosol] Closed in the default model.

2112. MAR08926
   NH3 [cytosol] ⇌ NH3 [peroxisome]

2113. MAR09181
   D-arginine [cytosol] ⇌ D-arginine [peroxisome]

2114. MAR09680
   OAA [peroxisome] ⇌ OAA [cytosol]

2115. Transport of Oxaloacetate, Proton Symport (MAR10392)
   H+ [cytosol] + OAA [cytosol] → H+ [extracellular] + OAA [extracellular]
   Evidence: PMID 10722937 Closed in the default model.

2116. MAR01090
   acetyl-CoA [cytosol] ⇌ acetyl-CoA [nucleus]

2117. MAR01095
   H+ [cytosol] ⇌ H+ [nucleus]

2118. MAR04274
   deamido-NAD [cytosol] → deamido-NAD [nucleus] Closed in the default model.

2119. MAR04277
   NH3 [cytosol] → NH3 [nucleus] Closed in the default model.

2120. MAR04535
   CMP-N-acetylneuraminate [cytosol] ⇌ CMP-N-acetylneuraminate [nucleus]
   Genes: SLC35A1

2121. MAR04893
   H2O [cytosol] ⇌ H2O [nucleus]

2122. MAR04904
   O2 [cytosol] → O2 [nucleus] Closed in the default model.

2123. MAR04916
   CoA [cytosol] ⇌ CoA [nucleus]
   Evidence: PMID 14598172

2124. MAR05422
   PPi [cytosol] → PPi [nucleus] Closed in the default model.

2125. MAR05423
   CTP [cytosol] ⇌ CTP [nucleus]

2126. MAR06617
   thioredoxin [cytosol] ⇌ thioredoxin [nucleus]

2127. MAR06619
   oxidized thioredoxin [cytosol] ⇌ oxidized thioredoxin [nucleus]

2128. MAR07653
   5-pp-inspP5 [cytosol] → 5-pp-inspP5 [nucleus] Closed in the default model.

2129. MAR07664
   biocytin [cytosol] ⇌ biocytin [nucleus]

2130. MAR07712
   AMP [cytosol] → AMP [nucleus] Closed in the default model.

2131. MAR07763
   H2O2 [cytosol] ⇌ H2O2 [nucleus]

2132. MAR07764
   Pi [cytosol] ⇌ Pi [nucleus]

2133. MAR07765
   SAM [cytosol] ⇌ SAM [nucleus]

2134. MAR07767
   SAH [cytosol] ⇌ SAH [nucleus]

2135. MAR07773
   NAD+ [cytosol] → NAD+ [nucleus] Closed in the default model.

2136. MAR07786
   ATP [cytosol] → ATP [nucleus] Closed in the default model.

2137. MAR07792
   GTP [cytosol] ⇌ GTP [nucleus]

2138. MAR07795
   ITP [cytosol] → ITP [nucleus] Closed in the default model.

2139. MAR07796
   UTP [cytosol] ⇌ UTP [nucleus]
   Genes: (NUP160 and NUP133 and NUP37 and NUP98 and NUP107 and NUP43 and NUP85) or NUP50 or NUP188 or NUP93 or NUP88 or NUP155 or NUP153 or NUP214 or NUP210 or NUP42 or NUP54 or NUP58 or NUP210L or RANBP2 or NUP205 or NUP35 or NUP62CL or NUP62 or LENG9

2140. MAR07855
   dITP [cytosol] → dITP [nucleus] Closed in the default model.

2141. MAR07857
   dTTP [cytosol] → dTTP [nucleus] Closed in the default model.

2142. MAR07860
   dCTP [cytosol] ⇌ dCTP [nucleus]

2143. MAR07877
   dIDP [cytosol] → dIDP [nucleus] Closed in the default model.

2144. MAR08028
   [protein]-N6,N6,N6-trimethyl-L-lysine [nucleus] → [protein]-N6,N6,N6-trimethyl-L-lysine [endoplasmic reticulum]

2145. MAR08082
   cGMP [cytosol] → cGMP [nucleus] Closed in the default model.

2146. MAR08412
   O2- [cytosol] ⇌ O2- [nucleus]

2147. MAR08639
   DNA [cytosol] ⇌ DNA [nucleus]
   Genes: NUP160 and TPR and NDC1 and NUP133 and NUP37 and SEH1L and NUP50 and AAAS and NUP188 and RAE1 and NUP93 and NUP88 and NUP98 and NUP107 and NUP155 and GLE1 and NUP43 and NUP153 and NUP85 and NUP214 and NUP210 and NUP42 and NUP54 and NUP58 and RANBP2 and AHCTF1 and NUP205 and SEC13 and DDX19B and NUP35 and POM121 and NUP62

2148. MAR08789
   nicotinamide D-ribonucleotide [cytosol] → nicotinamide D-ribonucleotide [nucleus] Closed in the default model.

2149. MAR08837
   phosphatidylinositol-4,5-bisphosphate [cytosol] → phosphatidylinositol-4,5-bisphosphate [nucleus] Closed in the default model.

2150. MAR08838
   1-phosphatidyl-1D-myo-inositol-4-phosphate [cytosol] ⇌ 1-phosphatidyl-1D-myo-inositol-4-phosphate [nucleus]

2151. MAR08839
   1D-myo-inositol-1,3,4,5,6-pentakisphosphate [cytosol] ⇌ 1D-myo-inositol-1,3,4,5,6-pentakisphosphate [nucleus]

2152. MAR08840
   1D-myo-inositol-1,3,4,6-tetrakisphosphate [cytosol] ⇌ 1D-myo-inositol-1,3,4,6-tetrakisphosphate [nucleus]

2153. MAR08841
   1D-myo-inositol-1,4-bisphosphate [cytosol] → 1D-myo-inositol-1,4-bisphosphate [nucleus] Closed in the default model.

2154. MAR08842
   inositol-1-phosphate [cytosol] → inositol-1-phosphate [nucleus] Closed in the default model.

2155. MAR08843
   myo-inositol-hexakisphosphate [cytosol] → myo-inositol-hexakisphosphate [nucleus] Closed in the default model.

2156. MAR08844
   1D-myo-inositol-bisdiphosphate-tetrakisphosphate [cytosol] → 1D-myo-inositol-bisdiphosphate-tetrakisphosphate [nucleus] Closed in the default model.

2157. MAR08845
   triphosphate [cytosol] ⇌ triphosphate [nucleus]

2158. MAR08909
   IDP [cytosol] → IDP [nucleus] Closed in the default model.

2159. MAR09673
   tetrahydrobiopterin [nucleus] ⇌ tetrahydrobiopterin [cytosol]

2160. Transport of 5,6,7,8-Tetrahydrobiopterin (MAR10489)
   tetrahydrobiopterin [cytosol] ⇌ tetrahydrobiopterin [extracellular]
   Evidence: PMID 24870542

2161. MAR09674
   1,2-diacylglycerol-LD-TAG pool [nucleus] → 1,2-diacylglycerol-LD-TAG pool [cytosol] Closed in the default model.

2162. Diacylglycerol Transport (MAR00142), EC 2.7.1.107
   1,2-diacylglycerol-LD-TAG pool [extracellular] ⇌ 1,2-diacylglycerol-LD-TAG pool [cytosol]

2163. MAR00791
   D-galactosyl-N-acylsphingosine [cytosol] ⇌ D-galactosyl-N-acylsphingosine [lysosome]

2164. MAR00796
   SM pool [cytosol] ⇌ SM pool [lysosome]

2165. MAR05249
   SM pool [lysosome] → SM pool [endoplasmic reticulum] Closed in the default model.

2166. MAR00798
   sphingosine [cytosol] ⇌ sphingosine [lysosome]

2167. MAR00802
   globotriaosylceramide [cytosol] ⇌ globotriaosylceramide [lysosome]

2168. MAR00831
   GM1 [cytosol] → GM1 [lysosome] Closed in the default model.

2169. MAR00913
   psychosine [cytosol] ⇌ psychosine [lysosome]

2170. MAR00929
   PAPS [cytosol] → PAPS [lysosome] Closed in the default model.

2171. MAR02087
   4-hydroxy-17beta-estradiol [cytosol] ⇌ 4-hydroxy-17beta-estradiol [lysosome]

2172. MAR02090
   17beta-estradiol-3,4-semiquinone [cytosol] ⇌ 17beta-estradiol-3,4-semiquinone [lysosome]

2173. MAR02101
   17beta-estradiol-2,3-semiquinone [cytosol] ⇌ 17beta-estradiol-2,3-semiquinone [lysosome]

2174. MAR03987
   chitobiose [extracellular] → chitobiose [lysosome]
   Evidence: PMID 17267599

2175. MAR04887
   H2O [cytosol] → H2O [lysosome]
   Evidence: PMID 3888072, 4684694

2176. MAR04907
   ADP [lysosome] + ATP [cytosol] → ADP [cytosol] + ATP [lysosome]
   Genes: NME1-NME2 or NME3 or NME4 or NME5 or NME7 or AK9 or NME6 or NME1 or NME2
   Evidence: PMID 1459, 18406340, 8132483, 14598172

2177. MAR04962
   N-acetylglucosamine [lysosome] → N-acetylglucosamine [cytosol]
   Evidence: PMID 3988731, 6706970, 7050120

2178. MAR04960
   N-acetylglucosamine [cytosol] → N-acetylglucosamine [endoplasmic reticulum]
   Evidence: PMID 3988731, 6706970, 7050120 Closed in the default model.

2179. MAR05047
   Pi [lysosome] → Pi [cytosol]
   Genes: SLC25A19
   Evidence: PMID 8691743

2180. MAR05048
   arginine [lysosome] → arginine [cytosol]
   Genes: SLC36A1
   Evidence: PMID 17466261, 7718542, 10049700, 10072483, 10391915, 10574970, 11004451, 11311135, 11389679, 11557028, 11564694, 11742812, 11827462, 12117417, 12824232, 14574404, 14770310, 7690540, 9751058, 9759917, 12883891, 16288981, 1904693, 4424190, 6432599, 9868191, 15465786, 16082501

2181. MAR05049
   asparagine [lysosome] → asparagine [cytosol]
   Genes: SLC36A1
   Evidence: PMID 11452978

2182. MAR05050
   aspartate [lysosome] → aspartate [cytosol]
   Genes: SLC36A1

2183. MAR05051
   cysteine [lysosome] → cysteine [cytosol]
   Genes: SLC36A1
   Evidence: PMID 911815

2184. MAR05052
   glutamine [lysosome] → glutamine [cytosol]
   Genes: SLC36A1
   Evidence: PMID 11311135, 11742806, 15280038, 16785209, 9829974

2185. MAR05053
   glycine [lysosome] → glycine [cytosol]
   Genes: SLC36A1
   Evidence: PMID 16171773, 911815 Closed in the default model.

2186. MAR05054
   histidine [lysosome] → histidine [cytosol]
   Genes: SLC36A1
   Evidence: PMID 14770310, 11004451, 15465786, 16082501, 17466261, 7718542, 10049700, 10072483, 10391915, 10574970, 11311135, 11389679, 11557028, 11564694, 11742812, 11827462, 12117417, 12824232, 14574404, 7690540, 9751058, 9759917, 12883891, 16288981, 1904693, 4424190, 6432599, 9868191 Closed in the default model.

2187. MAR05055
   leucine [lysosome] → leucine [cytosol]
   Genes: SLC36A1
   Evidence: PMID 911815, 12930836, 16288981

2188. MAR05056
   lysine [lysosome] → lysine [cytosol]
   Genes: SLC36A1
   Evidence: PMID 17466261, 7718542, 10049700, 10072483, 10391915, 10574970, 11004451, 11311135, 11389679, 11557028, 11564694, 11742812, 11827462, 12117417, 12824232, 14574404, 14770310, 7690540, 9751058, 9759917, 12883891, 16288981, 1904693, 4424190, 6432599, 9868191, 15465786, 16082501

2189. MAR05057
   methionine [lysosome] → methionine [cytosol]
   Genes: SLC36A1
   Evidence: PMID 12930836, 16288981, 911815, 10049700, 10574970, 11389679, 11557028, 11564694, 12824232, 14574404

2190. MAR05058
   phenylalanine [lysosome] → phenylalanine [cytosol]
   Genes: SLC36A1
   Evidence: PMID 10049700, 10574970, 11389679, 11557028, 11564694, 12824232, 14574404

2191. MAR05059
   proline [lysosome] → proline [cytosol]
   Genes: SLC36A1
   Evidence: PMID 11004451, 911815 Closed in the default model.

2192. MAR05060
   serine [lysosome] → serine [cytosol]
   Genes: SLC36A1
   Evidence: PMID 11004451, 911815

2193. MAR05061
   tryptophan [lysosome] → tryptophan [cytosol]
   Genes: SLC36A1

2194. MAR05062
   tyrosine [lysosome] → tyrosine [cytosol]
   Genes: OCA2 or SLC36A1
   Evidence: PMID 12930836, 16288981, 911815, 10049700, 10574970, 11389679, 11557028, 11564694, 12824232, 14574404

2195. MAR05063
   valine [lysosome] → valine [cytosol]
   Genes: SLC36A1

2196. MAR05064
   alanine [lysosome] → alanine [cytosol]
   Genes: SLC36A1
   Evidence: PMID 4684694, 911815 Closed in the default model.

2197. MAR05065
   isoleucine [lysosome] → isoleucine [cytosol]
   Genes: SLC36A1
   Evidence: PMID 11004451, 11078698, 11311135, 11742806, 16785209, 911815

2198. MAR05066
   threonine [lysosome] → threonine [cytosol]
   Genes: SLC36A1
   Evidence: PMID 911815

2199. MAR05067
   glutamate [lysosome] → glutamate [cytosol]
   Genes: SLC36A1

2200. MAR05226
   GM2A [cytosol] → GM2A [lysosome] Closed in the default model.

2201. MAR05228
   apocytochrome-C [cytosol] → apocytochrome-C [lysosome] Closed in the default model.

2202. MAR05230
   LPL [cytosol] → LPL [lysosome] Closed in the default model.

2203. MAR07199
   [protein]-L-serine [cytosol] → [protein]-L-serine [lysosome] Closed in the default model.

2204. MAR07198
   [protein]-L-serine [lysosome] ⇌ [protein]-L-serine [endoplasmic reticulum]

2205. MAR07432
   [protein]-L-serine [Golgi apparatus] ⇌ [protein]-L-serine [lysosome]

2206. MAR07252
   D-xylose [lysosome] → D-xylose [cytosol]

2207. MAR08867
   D-xylose [cytosol] ⇌ D-xylose [extracellular]
   Genes: SLC2A3

2208. MAR07283
   [protein]-L-asparagine [cytosol] ⇌ [protein]-L-asparagine [lysosome]

2209. MAR07284
   [protein]-L-asparagine [lysosome] ⇌ [protein]-L-asparagine [endoplasmic reticulum]

2210. MAR07430
   mannose [lysosome] → mannose [cytosol]

2211. MAR04973
   mannose [cytosol] ⇌ mannose [extracellular]
   Genes: SLC2A3 or SLC2A1 or SLC2A2
   Evidence: PMID 12750891

2212. MAR04975
   mannose [extracellular] + Na+ [extracellular] → mannose [cytosol] + Na+ [cytosol]
   Genes: SLC5A9 Closed in the default model.

2213. MAR07470
   UDP-N-acetyl-D-galactosamine [cytosol] ⇌ UDP-N-acetyl-D-galactosamine [lysosome]

2214. MAR07711
   AMP [cytosol] → AMP [lysosome] Closed in the default model.

2215. MAR07720
   CMP [cytosol] → CMP [lysosome] Closed in the default model.

2216. MAR07724
   dTMP [cytosol] → dTMP [lysosome] Closed in the default model.

2217. MAR07730
   CoA [cytosol] ⇌ CoA [lysosome]

2218. MAR07732
   dephospho-CoA [cytosol] ⇌ dephospho-CoA [lysosome]

2219. MAR07762
   H2O2 [cytosol] → H2O2 [lysosome] Closed in the default model.

2220. MAR07799
   ATP [cytosol] + 3 H+ [cytosol] + H2O [cytosol] → ADP [cytosol] + 4 H+ [lysosome] + Pi [cytosol]
   Genes: ATP6V0A1 or ATP6V1H or ATP6AP1 or ATP6V0A4 or TCIRG1 or ATP6V0B or ATP6V0D2 or ATP6V0D1 or ATP6V0A2 or ATP6V0C Closed in the default model.

2221. MAR07907
   de-Fuc form of PA6 [extracellular] → de-Fuc form of PA6 [lysosome] Closed in the default model.

2222. MAR07927
   10-formyl-THF [cytosol] ⇌ 10-formyl-THF [lysosome]

2223. MAR08118
   pentaglutamyl-folate(DHF) [cytosol] → pentaglutamyl-folate(DHF) [lysosome] Closed in the default model.

2224. MAR08131
   dihydrofolate [cytosol] ⇌ dihydrofolate [lysosome]

2225. MAR08196
   beta-GalNAc-globoside [cytosol] ⇌ beta-GalNAc-globoside [lysosome]

2226. MAR08200
   alpha-GalNAc-globoside [cytosol] → alpha-GalNAc-globoside [lysosome] Closed in the default model.

2227. MAR08203
   globoside [cytosol] → globoside [lysosome] Closed in the default model.

2228. MAR08208
   sulfatide galactocerebroside [cytosol] ⇌ sulfatide galactocerebroside [lysosome]

2229. MAR08216
   digalactosylceramide [cytosol] → digalactosylceramide [lysosome] Closed in the default model.

2230. MAR08370
   N-acetylgalactosamine [lysosome] → N-acetylgalactosamine [cytosol]

2231. MAR08193
   N-acetylgalactosamine [cytosol] ⇌ N-acetylgalactosamine [Golgi apparatus]

2232. N-Acetylgalactosamine Export (MAR11322)
   N-acetylgalactosamine [cytosol] → N-acetylgalactosamine [extracellular]
   Evidence: PMID 25901891

2233. MAR08588
   maltose [cytosol] ⇌ maltose [lysosome]

2234. MAR08590
   maltotriose [cytosol] ⇌ maltotriose [lysosome]

2235. MAR08753
   methanol [cytosol] → methanol [lysosome] Closed in the default model.

2236. MAR08765
   galactose [lysosome] → galactose [cytosol]

2237. MAR04858
   galactose [cytosol] → galactose [extracellular]
   Genes: SLC2A3 or SLC2A1 or SLC2A8 or SLC2A2 or SLC2A10
   Evidence: PMID 11780753, 11882499, 12750891, 16669350, 1701966, 3399500 Closed in the default model.

2238. MAR08876
   galactose [extracellular] + Na+ [extracellular] → galactose [cytosol] + Na+ [cytosol]
   Genes: SLC5A9 Closed in the default model.

2239. D-Galactose Transport via Proton Symport (MAR11410), EC 2.4.1.92
   galactose [extracellular] + 2 H+ [extracellular] ⇌ galactose [cytosol] + 2 H+ [cytosol]
   Genes: SLC5A1
   Evidence: PMID 11024018, 11034615, 12748858, 2490366, 8063771

2240. MAR08877
   galactose [extracellular] + 2 Na+ [extracellular] → galactose [cytosol] + 2 Na+ [cytosol]
   Genes: SLC5A1

2241. Transport of D-Galactose from Extracellular Space to Cytosol of Mucosal Cells in Small Intestine (MAR06894)
   ATP [cytosol] + galactose [extracellular] + H2O [cytosol] + 2 Na+ [extracellular] → ADP [cytosol] + galactose [cytosol] + H+ [cytosol] + 2 Na+ [cytosol] + Pi [cytosol]
   Genes: SLC5A1
   Evidence: PMID 20522896, 14642859

2242. MAR08858
   UDP [cytosol] ⇌ UDP [lysosome]

2243. MAR08875
   6-deoxy-L-galactose [lysosome] → 6-deoxy-L-galactose [cytosol]

2244. MAR08885
   glucose [lysosome] → glucose [cytosol]

2245. MAR05029
   glucose [cytosol] → glucose [extracellular]
   Genes: SLC2A3 or SLC2A9 or SLC2A1 or SLC2A11 or SLC2A8 or SLC5A2 or SLC2A5 or SLC2A12 or SLC2A6 or SLC2A2 or SLC2A14 or SLC2A4 or SLC2A7 or SLC2A10
   Evidence: PMID 11780753, 11780754, 11882499, 16314530, 16669350, 9770484 Closed in the default model.

2246. MAR05450
   glucose [extracellular] + Na+ [extracellular] → glucose [cytosol] + Na+ [cytosol]
   Genes: SLC5A9 or SLC5A2 or SLC5A12 or SLC5A10 or SLC5A11
   Evidence: PMID 12748858 Closed in the default model.

2247. MAR07675
   glucose [cytosol] ⇌ glucose [Golgi apparatus]
   Genes: SLC2A1

2248. MAR05027
   glucose [cytosol] ⇌ glucose [endoplasmic reticulum]
   Genes: SLC2A1
   Evidence: PMID 11780753, 11780754, 11882499, 16314530, 16669350, 9770484

2249. Glucose Transport via Membrane Vesicle (MAR01377), EC 3.2.1.31
   glucose [endoplasmic reticulum] → glucose [extracellular]
   Evidence: PMID 11882499 Closed in the default model.

2250. MAR08884
   glucose [extracellular] + 2 Na+ [extracellular] → glucose [cytosol] + 2 Na+ [cytosol]
   Genes: SLC5A1

2251. Transport of D-Glucose  via Proton Symport (MAR01378), EC 3.2.1.50
   glucose [extracellular] + 2 H+ [extracellular] ⇌ glucose [cytosol] + 2 H+ [cytosol]
   Genes: SLC5A1
   Evidence: PMID 11024018, 11034615, 12748858, 2490366, 8063771

2252. Transport of D-Glucose from Extracellular Space to Cytosol of Mucosal Cells in Small Intestine (MAR06895)
   ATP [cytosol] + glucose [extracellular] + H2O [cytosol] + 2 Na+ [extracellular] → ADP [cytosol] + glucose [cytosol] + H+ [cytosol] + 2 Na+ [cytosol] + Pi [cytosol]
   Genes: SLC5A1
   Evidence: PMID 20522896, 14642859

2253. MAR08908
   H+ [cytosol] + L-iduronic acid [cytosol] ⇌ H+ [lysosome] + L-iduronic acid [lysosome]
   Genes: SLC17A5

2254. MAR09672
   fatty acid pool [lysosome] → fatty acid pool [cytosol]

2255. MAR08720
   fatty acid pool [cytosol] → fatty acid pool [extracellular] Closed in the default model.

2256. fatty acid pool transport (Cytosol to Peroxisome) (MAR10039)
   fatty acid pool [cytosol] ⇌ fatty acid pool [peroxisome]

2257. MAR00612
   CDP-diacylglycerol-LD-PI pool [lysosome] → CDP-diacylglycerol-LD-PI pool [endoplasmic reticulum] Closed in the default model.

2258. MAR04961
   N-acetylglucosamine [lysosome] → N-acetylglucosamine [endoplasmic reticulum]
   Evidence: PMID 3988731, 6706970, 7050120 Closed in the default model.

2259. MAR05250
   PI pool [lysosome] → PI pool [endoplasmic reticulum]

2260. MAR00467
   PI pool [cytosol] ⇌ PI pool [endoplasmic reticulum]

2261. MAR05251
   PC-LD pool [lysosome] → PC-LD pool [endoplasmic reticulum]

2262. MAR00461
   PC-LD pool [cytosol] ⇌ PC-LD pool [endoplasmic reticulum]
   Genes: PCTP

2263. MAR05252
   PE-LD pool [lysosome] → PE-LD pool [endoplasmic reticulum]

2264. Transport of Lysophosphatidylethanolamine (MAR07178)
   2 PE-LD pool [cytosol] ⇌ 2 PE-LD pool [endoplasmic reticulum]
   Genes: FABP1
   Evidence: PMID 9555061, 18511927, 9054409, 9082452, 19019918

2265. MAR05253
   PS-LD pool [lysosome] → PS-LD pool [endoplasmic reticulum]

2266. MAR00466
   PS-LD pool [cytosol] ⇌ PS-LD pool [endoplasmic reticulum]

2267. MAR05255
   2-lysolecithin pool [lysosome] → 2-lysolecithin pool [endoplasmic reticulum]

2268. MAR00462
   2-lysolecithin pool [cytosol] ⇌ 2-lysolecithin pool [endoplasmic reticulum]

2269. MAR09738
   (10Z)-heptadecenoic acid [lysosome] → (10Z)-heptadecenoic acid [cytosol] Closed in the default model.

2270. MAR09739
   (11Z,14Z)-eicosadienoic acid [lysosome] → (11Z,14Z)-eicosadienoic acid [cytosol] Closed in the default model.

2271. MAR09740
   (11Z,14Z,17Z)-eicosatrienoic acid [lysosome] → (11Z,14Z,17Z)-eicosatrienoic acid [cytosol] Closed in the default model.

2272. MAR09741
   (13Z)-eicosenoic acid [lysosome] → (13Z)-eicosenoic acid [cytosol] Closed in the default model.

2273. MAR09742
   (13Z)-octadecenoic acid [lysosome] → (13Z)-octadecenoic acid [cytosol] Closed in the default model.

2274. MAR09743
   (13Z,16Z)-docosadienoic acid [lysosome] → (13Z,16Z)-docosadienoic acid [cytosol] Closed in the default model.

2275. MAR09744
   (4Z,7Z,10Z,13Z,16Z)-DPA [lysosome] → (4Z,7Z,10Z,13Z,16Z)-DPA [cytosol] Closed in the default model.

2276. MAR09745
   (6Z,9Z)-octadecadienoic acid [lysosome] → (6Z,9Z)-octadecadienoic acid [cytosol] Closed in the default model.

2277. MAR09746
   (6Z,9Z,12Z,15Z,18Z)-TPA [lysosome] → (6Z,9Z,12Z,15Z,18Z)-TPA [cytosol] Closed in the default model.

2278. MAR09747
   (6Z,9Z,12Z,15Z,18Z,21Z)-THA [lysosome] → (6Z,9Z,12Z,15Z,18Z,21Z)-THA [cytosol] Closed in the default model.

2279. MAR09748
   (7Z)-octadecenoic acid [lysosome] → (7Z)-octadecenoic acid [cytosol] Closed in the default model.

2280. MAR09749
   (7Z)-tetradecenoic acid [lysosome] → (7Z)-tetradecenoic acid [cytosol] Closed in the default model.

2281. MAR09750
   (9E)-tetradecenoic acid [lysosome] → (9E)-tetradecenoic acid [cytosol] Closed in the default model.

2282. MAR09751
   (9Z,12Z,15Z,18Z)-TTA [lysosome] → (9Z,12Z,15Z,18Z)-TTA [cytosol] Closed in the default model.

2283. MAR09752
   (9Z,12Z,15Z,18Z,21Z)-TPA [lysosome] → (9Z,12Z,15Z,18Z,21Z)-TPA [cytosol] Closed in the default model.

2284. MAR09753
   10,13,16,19-docosatetraenoic acid [lysosome] → 10,13,16,19-docosatetraenoic acid [cytosol] Closed in the default model.

2285. MAR09754
   10,13,16-docosatriynoic acid [lysosome] → 10,13,16-docosatriynoic acid [cytosol] Closed in the default model.

2286. MAR09755
   12,15,18,21-tetracosatetraenoic acid [lysosome] → 12,15,18,21-tetracosatetraenoic acid [cytosol] Closed in the default model.

2287. MAR09756
   13,16,19-docosatrienoic acid [lysosome] → 13,16,19-docosatrienoic acid [cytosol] Closed in the default model.

2288. MAR09757
   7-palmitoleic acid [lysosome] → 7-palmitoleic acid [cytosol] Closed in the default model.

2289. MAR09758
   8,11-eicosadienoic acid [lysosome] → 8,11-eicosadienoic acid [cytosol] Closed in the default model.

2290. MAR09759
   9-eicosenoic acid [lysosome] → 9-eicosenoic acid [cytosol] Closed in the default model.

2291. MAR09760
   9-heptadecylenic acid [lysosome] → 9-heptadecylenic acid [cytosol] Closed in the default model.

2292. MAR09761
   adrenic acid [lysosome] → adrenic acid [cytosol] Closed in the default model.

2293. MAR09762
   arachidonate [lysosome] → arachidonate [cytosol] Closed in the default model.

2294. MAR09763
   behenic acid [lysosome] → behenic acid [cytosol] Closed in the default model.

2295. MAR09764
   cerotic acid [lysosome] → cerotic acid [cytosol] Closed in the default model.

2296. MAR09765
   cis-cetoleic acid [lysosome] → cis-cetoleic acid [cytosol] Closed in the default model.

2297. MAR09766
   cis-erucic acid [lysosome] → cis-erucic acid [cytosol] Closed in the default model.

2298. MAR09767
   cis-gondoic acid [lysosome] → cis-gondoic acid [cytosol] Closed in the default model.

2299. MAR09768
   cis-vaccenic acid [lysosome] → cis-vaccenic acid [cytosol] Closed in the default model.

2300. MAR09769
   DHA [lysosome] → DHA [cytosol] Closed in the default model.

2301. MAR09770
   dihomo-gamma-linolenate [lysosome] → dihomo-gamma-linolenate [cytosol] Closed in the default model.

2302. MAR09771
   DPA [lysosome] → DPA [cytosol] Closed in the default model.

2303. MAR09772
   eicosanoate [lysosome] → eicosanoate [cytosol] Closed in the default model.

2304. MAR09773
   elaidate [lysosome] → elaidate [cytosol] Closed in the default model.

2305. MAR09774
   EPA [lysosome] → EPA [cytosol] Closed in the default model.

2306. MAR09775
   gamma-linolenate [lysosome] → gamma-linolenate [cytosol] Closed in the default model.

2307. MAR09776
   henicosanoic acid [lysosome] → henicosanoic acid [cytosol] Closed in the default model.

2308. MAR09777
   lauric acid [lysosome] → lauric acid [cytosol] Closed in the default model.

2309. MAR09778
   lignocerate [lysosome] → lignocerate [cytosol] Closed in the default model.

2310. MAR09779
   linoleate [lysosome] → linoleate [cytosol] Closed in the default model.

2311. MAR09780
   linolenate [lysosome] → linolenate [cytosol] Closed in the default model.

2312. MAR09781
   margaric acid [lysosome] → margaric acid [cytosol] Closed in the default model.

2313. MAR09782
   mead acid [lysosome] → mead acid [cytosol] Closed in the default model.

2314. MAR09783
   myristic acid [lysosome] → myristic acid [cytosol] Closed in the default model.

2315. MAR09784
   nervonic acid [lysosome] → nervonic acid [cytosol] Closed in the default model.

2316. MAR00339
   ATP [cytosol] + H2O [cytosol] + nervonic acid [cytosol] → ADP [cytosol] + H+ [cytosol] + nervonic acid [extracellular] + Pi [cytosol]
   Genes: ABCA1

2317. MAR00336
   nervonic acid [extracellular] → nervonic acid [cytosol]
   Genes: SLC27A6 or FABP3 or SLC27A1 or CD36 or SLC27A3 or FABP2 or FABP1 or FABP7 or FABP5 or SLC27A4 or FABP6 or FABP4 or FABP12 or FABP9

2318. MAR08947, EC 6.2.1.-
   Na+ [extracellular] + nervonic acid [extracellular] → Na+ [cytosol] + nervonic acid [cytosol]
   Genes: SLC27A6 or SLC27A1 or SLC27A3 or SLC27A4 Closed in the default model.

2319. Transport of 15-Tetracosenoate, Diffusion (MAR11581)
   ATP [cytosol] + H2O [cytosol] + nervonic acid [extracellular] → ADP [cytosol] + H+ [cytosol] + nervonic acid [cytosol] + Pi [cytosol]
   Genes: SLC27A5 or SLC27A6 or SLC27A1 or SLC27A2 or SLC27A3 or SLC27A4
   Evidence: PMID 16868315, 17901542, 16357361, 17495600 Closed in the default model.

2320. MAR09785
   nonadecylic acid [lysosome] → nonadecylic acid [cytosol] Closed in the default model.

2321. MAR00281
   ATP [cytosol] + H2O [cytosol] + nonadecylic acid [cytosol] → ADP [cytosol] + H+ [cytosol] + nonadecylic acid [extracellular] + Pi [cytosol]
   Genes: ABCA1

2322. MAR00278
   nonadecylic acid [extracellular] → nonadecylic acid [cytosol]
   Genes: SLC27A6 or FABP3 or SLC27A1 or CD36 or SLC27A3 or FABP2 or FABP1 or FABP7 or FABP5 or SLC27A4 or FABP6 or FABP4 or FABP12 or FABP9

2323. MAR09786
   oleate [lysosome] → oleate [cytosol] Closed in the default model.

2324. MAR00265
   ATP [cytosol] + H2O [cytosol] + oleate [cytosol] → ADP [cytosol] + H+ [cytosol] + oleate [extracellular] + Pi [cytosol]
   Genes: ABCA1
   Evidence: PMID 16858612

2325. MAR00262
   oleate [extracellular] → oleate [cytosol]
   Genes: SLC27A6 or FABP3 or SLC27A1 or CD36 or SLC27A3 or FABP2 or FABP1 or FABP7 or FABP5 or SLC27A4 or FABP6 or FABP4 or FABP12 or FABP9
   Evidence: PMID 12883891, 12856180, 11023036, 1554704, 18021224, 4553030, 793184, 8725559, 8781017, 12739169

2326. MAR08940, EC 6.2.1.-
   Na+ [extracellular] + oleate [extracellular] → Na+ [cytosol] + oleate [cytosol]
   Genes: SLC27A6 or SLC27A1 or SLC27A3 or SLC27A4 Closed in the default model.

2327. Uptake of Octadecenoate (MAR07156)
   ATP [cytosol] + CoA [cytosol] + oleate [extracellular] → AMP [cytosol] + oleoyl-CoA [cytosol] + PPi [cytosol]
   Genes: SLC27A4
   Evidence: PMID 10518211, 20086080, 12856180, 26635907 Closed in the default model.

2328. Fatty Acid Intracellular Transport (MAR01562)
   oleoyl-CoA [cytosol] ⇌ oleoyl-CoA [peroxisome]

2329. Postulated Transport Reaction (MAR02377), EC 2.3.1.86
   oleoyl-CoA [cytosol] → oleoyl-CoA [mitochondria] Closed in the default model.

2330. MAR09787
   omega-3-arachidonic acid [lysosome] → omega-3-arachidonic acid [cytosol] Closed in the default model.

2331. MAR00359
   ATP [cytosol] + H2O [cytosol] + omega-3-arachidonic acid [cytosol] → ADP [cytosol] + H+ [cytosol] + omega-3-arachidonic acid [extracellular] + Pi [cytosol]
   Genes: ABCA1

2332. MAR00356
   omega-3-arachidonic acid [extracellular] → omega-3-arachidonic acid [cytosol]
   Genes: SLC27A6 or FABP3 or SLC27A1 or CD36 or SLC27A3 or FABP2 or FABP1 or FABP7 or FABP5 or SLC27A4 or FABP6 or FABP4 or FABP12 or FABP9

2333. MAR09788
   palmitate [lysosome] → palmitate [cytosol] Closed in the default model.

2334. MAR09789
   palmitolate [lysosome] → palmitolate [cytosol] Closed in the default model.

2335. MAR09790
   pentadecylic acid [lysosome] → pentadecylic acid [cytosol] Closed in the default model.

2336. MAR00215
   ATP [cytosol] + H2O [cytosol] + pentadecylic acid [cytosol] → ADP [cytosol] + H+ [cytosol] + pentadecylic acid [extracellular] + Pi [cytosol]
   Genes: ABCA1

2337. MAR00212
   pentadecylic acid [extracellular] → pentadecylic acid [cytosol]
   Genes: SLC27A6 or FABP3 or SLC27A1 or CD36 or SLC27A3 or FABP2 or FABP1 or FABP7 or FABP5 or SLC27A4 or FABP6 or FABP4 or FABP12 or FABP9

2338. MAR09791
   physeteric acid [lysosome] → physeteric acid [cytosol] Closed in the default model.

2339. MAR00211
   ATP [cytosol] + H2O [cytosol] + physeteric acid [cytosol] → ADP [cytosol] + H+ [cytosol] + physeteric acid [extracellular] + Pi [cytosol]
   Genes: ABCA1

2340. MAR00208
   physeteric acid [extracellular] → physeteric acid [cytosol]
   Genes: SLC27A6 or FABP3 or SLC27A1 or CD36 or SLC27A3 or FABP2 or FABP1 or FABP7 or FABP5 or SLC27A4 or FABP6 or FABP4 or FABP12 or FABP9

2341. MAR09792
   stearate [lysosome] → stearate [cytosol] Closed in the default model.

2342. MAR00253
   ATP [cytosol] + H2O [cytosol] + stearate [cytosol] → ADP [cytosol] + H+ [cytosol] + Pi [cytosol] + stearate [extracellular]
   Genes: ABCA1
   Evidence: PMID 16858612

2343. MAR00248
   stearate [extracellular] → stearate [cytosol]
   Genes: SLC27A6 or FABP3 or SLC27A1 or CD36 or SLC27A3 or FABP2 or FABP1 or FABP7 or FABP5 or SLC27A4 or FABP6 or FABP4 or FABP12 or FABP9
   Evidence: PMID 12883891, 12856180, 11023036, 1554704, 18021224, 4553030, 793184, 8725559, 8781017, 12739169 Closed in the default model.

2344. MAR08941, EC 6.2.1.-
   Na+ [extracellular] + stearate [extracellular] → Na+ [cytosol] + stearate [cytosol]
   Genes: SLC27A6 or SLC27A1 or SLC27A3 or SLC27A4 Closed in the default model.

2345. Uptake of Octadecanoate (N-C18:0) (MAR08983)
   ATP [cytosol] + CoA [cytosol] + stearate [extracellular] → AMP [cytosol] + PPi [cytosol] + stearoyl-CoA [cytosol]
   Evidence: PMID 10518211, 20086080, 12856180, 26635907 Closed in the default model.

2346. Fatty Acid Intracellular Transport (MAR01719), EC 2.4.99.7
   stearoyl-CoA [cytosol] ⇌ stearoyl-CoA [peroxisome]

2347. Transport of Stearoyl Coenzyme A from Cytosol to Peroxisomes (MAR06812)
   ATP [cytosol] + H2O [cytosol] + stearoyl-CoA [cytosol] → ADP [cytosol] + H+ [cytosol] + Pi [cytosol] + stearoyl-CoA [peroxisome]
   Genes: ABCD1

2348. MAR09793
   stearidonic acid [lysosome] → stearidonic acid [cytosol]
   Genes: SLC27A5 Closed in the default model.

2349. MAR00355
   ATP [cytosol] + H2O [cytosol] + stearidonic acid [cytosol] → ADP [cytosol] + H+ [cytosol] + Pi [cytosol] + stearidonic acid [extracellular]
   Genes: ABCA1

2350. MAR00352
   stearidonic acid [extracellular] → stearidonic acid [cytosol]
   Genes: SLC27A6 or FABP3 or SLC27A1 or CD36 or SLC27A3 or FABP2 or FABP1 or FABP7 or FABP5 or SLC27A4 or FABP6 or FABP4 or FABP12 or FABP9

2351. MAR09794
   tricosanoic acid [lysosome] → tricosanoic acid [cytosol] Closed in the default model.

2352. MAR00329
   ATP [cytosol] + H2O [cytosol] + tricosanoic acid [cytosol] → ADP [cytosol] + H+ [cytosol] + Pi [cytosol] + tricosanoic acid [extracellular]
   Genes: ABCA1

2353. MAR00326
   tricosanoic acid [extracellular] → tricosanoic acid [cytosol]
   Genes: SLC27A6 or FABP3 or SLC27A1 or CD36 or SLC27A3 or FABP2 or FABP1 or FABP7 or FABP5 or SLC27A4 or FABP6 or FABP4 or FABP12 or FABP9

2354. MAR09795
   tridecylic acid [lysosome] → tridecylic acid [cytosol] Closed in the default model.

2355. MAR00194
   ATP [cytosol] + H2O [cytosol] + tridecylic acid [cytosol] → ADP [cytosol] + H+ [cytosol] + Pi [cytosol] + tridecylic acid [extracellular]
   Genes: ABCA1

2356. MAR00191
   tridecylic acid [extracellular] → tridecylic acid [cytosol]
   Genes: SLC27A6 or FABP3 or SLC27A1 or CD36 or SLC27A3 or FABP2 or FABP1 or FABP7 or FABP5 or SLC27A4 or FABP6 or FABP4 or FABP12 or FABP9

2357. MAR09796
   ximenic acid [lysosome] → ximenic acid [cytosol] Closed in the default model.

2358. MAR00347
   ATP [cytosol] + H2O [cytosol] + ximenic acid [cytosol] → ADP [cytosol] + H+ [cytosol] + Pi [cytosol] + ximenic acid [extracellular]
   Genes: ABCA1

2359. MAR00344
   ximenic acid [extracellular] → ximenic acid [cytosol]
   Genes: SLC27A6 or FABP3 or SLC27A1 or CD36 or SLC27A3 or FABP2 or FABP1 or FABP7 or FABP5 or SLC27A4 or FABP6 or FABP4 or FABP12 or FABP9

2360. MAR00731
   ceramide pool [cytosol] → ceramide pool [Golgi apparatus]
   Genes: CERT1

2361. MAR00732
   CoA [cytosol] ⇌ CoA [Golgi apparatus]

2362. MAR00918
   UDP-galactose [cytosol] + UMP [Golgi apparatus] ⇌ UDP-galactose [Golgi apparatus] + UMP [cytosol]
   Genes: SLC35A3 or SLC35D2 or SLC35B4 or SLC35D2-HSD17B3

2363. MAR07715
   UMP [cytosol] → UMP [lysosome] Closed in the default model.

2364. MAR07204
   UDP-glucuronate [cytosol] + UMP [Golgi apparatus] ⇌ UDP-glucuronate [Golgi apparatus] + UMP [cytosol]

2365. MAR07433
   UDP-N-acetyl-D-galactosamine [cytosol] + UMP [Golgi apparatus] ⇌ UDP-N-acetyl-D-galactosamine [Golgi apparatus] + UMP [cytosol]
   Genes: SLC35A2

2366. MAR07434
   UDP-N-acetylglucosamine [cytosol] + UMP [Golgi apparatus] ⇌ UDP-N-acetylglucosamine [Golgi apparatus] + UMP [cytosol]
   Genes: SLC35D2 or SLC35D2-HSD17B3

2367. MAR04879
   UDP-glucose [cytosol] + UMP [endoplasmic reticulum] ⇌ UDP-glucose [endoplasmic reticulum] + UMP [cytosol]
   Evidence: PMID 9759482

2368. MAR04880
   UDP-glucuronate [cytosol] + UMP [endoplasmic reticulum] ⇌ UDP-glucuronate [endoplasmic reticulum] + UMP [cytosol]
   Genes: SLC35D1
   Evidence: PMID 9759482

2369. MAR08859
   UMP [cytosol] → UMP [endoplasmic reticulum] Closed in the default model.

2370. MAR04881
   UDP-N-acetylglucosamine [cytosol] + UMP [endoplasmic reticulum] → UDP-N-acetylglucosamine [endoplasmic reticulum] + UMP [cytosol]
   Genes: SLC35D2 or SLC35D2-HSD17B3
   Evidence: PMID 12759756, 17466261, 9759482

2371. MAR06385
   UDP-galactose [cytosol] + UMP [endoplasmic reticulum] → UDP-galactose [endoplasmic reticulum] + UMP [cytosol]
   Genes: SLC35A2
   Evidence: PMID 12759756

2372. MAR04892
   H2O [cytosol] ⇌ H2O [Golgi apparatus]

2373. MAR04955
   disialyl-T antigen [Golgi apparatus] → disialyl-T antigen [cytosol] Closed in the default model.

2374. MAR07173
   disialyl-T antigen [cytosol] → disialyl-T antigen [extracellular] Closed in the default model.

2375. MAR07201
   Xyl-L-Ser-[protein] [endoplasmic reticulum] → Xyl-L-Ser-[protein] [Golgi apparatus]

2376. MAR07431
   [protein]-L-serine [cytosol] → [protein]-L-serine [Golgi apparatus] Closed in the default model.

2377. MAR07437
   sialyl-Tn antigen [Golgi apparatus] → sialyl-Tn antigen [cytosol] Closed in the default model.

2378. MAR07184
   sialyl-Tn antigen [cytosol] → sialyl-Tn antigen [extracellular] Closed in the default model.

2379. MAR07693
   CMP [Golgi apparatus] + CMP-N-acetylneuraminate [cytosol] ⇌ CMP [cytosol] + CMP-N-acetylneuraminate [Golgi apparatus]
   Genes: SLC35A1

2380. MAR07740
   PAPS [cytosol] ⇌ PAPS [Golgi apparatus]
   Genes: SLC35B2

2381. MAR07743
   GDP [cytosol] + H+ [cytosol] ⇌ GDP [Golgi apparatus] + H+ [Golgi apparatus]
   Genes: KPNA6 or XPO7 or XPO6

2382. MAR07793
   H+ [cytosol] ⇌ H+ [Golgi apparatus]

2383. MAR08084
   cGMP [cytosol] → cGMP [Golgi apparatus] Closed in the default model.

2384. MAR08086
   cAMP [cytosol] → cAMP [Golgi apparatus] Closed in the default model.

2385. MAR08153
   gal-glcnac-gal-globoside [cytosol] ⇌ gal-glcnac-gal-globoside [Golgi apparatus]

2386. MAR08157
   sialyl(1,3)-sialyl(2,6)-galactosylgloboside [cytosol] → sialyl(1,3)-sialyl(2,6)-galactosylgloboside [Golgi apparatus] Closed in the default model.

2387. MAR08160
   sialyl(2,3)-sialyl(2,6)-galactosylgloboside [cytosol] → sialyl(2,3)-sialyl(2,6)-galactosylgloboside [Golgi apparatus] Closed in the default model.

2388. MAR08163
   disialylgalactosylgloboside [cytosol] ⇌ disialylgalactosylgloboside [Golgi apparatus]

2389. MAR08195
   beta-GalNAc-globoside [cytosol] ⇌ beta-GalNAc-globoside [Golgi apparatus]

2390. MAR08199
   alpha-GalNAc-globoside [cytosol] → alpha-GalNAc-globoside [Golgi apparatus] Closed in the default model.

2391. MAR08205
   D-galactosyl-N-acylsphingosine [cytosol] ⇌ D-galactosyl-N-acylsphingosine [Golgi apparatus]

2392. MAR08207
   sulfatide galactocerebroside [cytosol] ⇌ sulfatide galactocerebroside [Golgi apparatus]

2393. MAR08213
   digalactosylceramidesulfate [cytosol] → digalactosylceramidesulfate [Golgi apparatus] Closed in the default model.

2394. MAR08215
   digalactosylceramide [cytosol] → digalactosylceramide [Golgi apparatus] Closed in the default model.

2395. MAR08222
   fucosyl-galactosylgloboside [cytosol] → fucosyl-galactosylgloboside [Golgi apparatus] Closed in the default model.

2396. MAR08230
   9-O-acetylated-GD3 [cytosol] ⇌ 9-O-acetylated-GD3 [Golgi apparatus]

2397. MAR08232
   9-O-acetylated-GT3 [cytosol] ⇌ 9-O-acetylated-GT3 [Golgi apparatus]

2398. MAR08241
   SM pool [cytosol] ⇌ SM pool [Golgi apparatus]

2399. Vesicle Transport of Sphingomyelin from Golgi to Extracellular (MAR12084)
   SM pool [Golgi apparatus] → SM pool [extracellular]

2400. Endocytosis of Sphingomyelin (MAR12085)
   ATP [lysosome] + H2O [lysosome] + SM pool [extracellular] → ADP [lysosome] + H+ [lysosome] + Pi [lysosome] + SM pool [lysosome] Closed in the default model.

2401. MAR08252
   galgalgalthcrm heparan sulfate [cytosol] ⇌ galgalgalthcrm heparan sulfate [Golgi apparatus]